One subsystem of Th2_Cell_SpecificModel (HelikarLab/COMO), a genome-scale metabolic model of Homo sapiens: 6 reactions and 2 genes.

1. Thiamin Pyrophosphatase, Mitochondrial, EC 3.6.1.15
   H2O + Thiamine Diphosphate → H+ + Orthophosphate + Thiamin Monophosphate  (mitochondrion)

2. Thiamin Pyrophosphatase, EC 3.6.1.15
   H2O + Thiamine Diphosphate → H+ + Orthophosphate + Thiamin Monophosphate  (cytoplasm)
   Note: _01-25-05 IT AMF

3. Thiamin Phosphatase, EC 3.1.3.2
   H2O + Thiamin Monophosphate → Orthophosphate + Thiamin  (cytoplasm)
   Note: EC 3.1.3.- NCD

4. Thiamin Pyrophosphokinase (Ec 2.7.6.2)
   ATP + Thiamin → AMP + H+ + Thiamine Diphosphate  (cytoplasm)
   Genes: TPK1

5. Thiamine-Diphosphate Kinase, EC 2.7.6.2
   ATP + Thiamine Diphosphate → ADP + Thiamine-Triphosphate  (cytoplasm)
   Note: also EC 2.7.6.2 - NCD

6. Thiamine-Triphosphatase, EC 3.6.1.28
   H2O + Thiamine-Triphosphate → H+ + Orthophosphate + Thiamine Diphosphate  (cytoplasm)
   Genes: THTPA

Subsystem: Thiamine metabolism